One subsystem of Plasmodium vivax Sal-1_GCF_000002415.2.faa (wupeng1998/PEAR), a genome-scale metabolic model of Plasmodium vivax: 4 reactions and 6 genes.
The model file names no subsystems; reactions are grouped by the subsystem or pathway that their identifiers have in BiGG, VMH, KEGG or MetaCyc, so a group may be only a fragment of its pathway.

- ATP + Dephospho-CoA → ADP + CoA + H+ in the cytosol. Dephospho-CoA kinase, no gene assigned.
- 4-(1-D-Ribitylamino)-5-aminouracil + 3,4-dihydroxy-2-butanone 4-phosphate → 6,7-Dimethyl-8-(1-D-ribityl)lumazine + 2 H2O + Phosphate in the cytosol. Riboflavin synthase, no gene assigned.
- Hydrogen peroxide + Reduced thioredoxin → 2 H2O + Oxidized thioredoxin in the cytosol. Hydrogen peroxide reductase (thioredoxin) (EC 1.11.1.15, 1.11.1.16), encoded by XP_001608596.1 or XP_001614788.1 or XP_001615815.1 or XP_001616002.1 or XP_001616593.1 or XP_001617248.1 or (XP_001608596.1 and XP_001616593.1) or (XP_001615815.1 and XP_001616593.1) or (XP_001608596.1 and XP_001615815.1 and XP_001616593.1) or (XP_001615815.1 and XP_001616002.1 and XP_001616593.1) or (XP_001615815.1 and XP_001616593.1 and XP_001617248.1).
- Beta-Alanine + ATP + (R)-Pantoate → AMP + (R)-Pantothenate + Diphosphate + H+ in the cytosol. Pantothenate synthase, no gene assigned.

Subsystem: Cofactor and Prosthetic Group Metabolism